One subsystem of AGORA2 Streptococcus pneumoniae GA58771, a genome-scale metabolic model of Streptococcus pneumoniae GA58771, version 2.01: 3 reactions and 4 genes.

reaction | equation | compartment | EC | gene rule | PMID
2-Oxobutanoate formate lyase | 2-Oxobutanoate + CoA -> Formate + Propanoyl-CoA | cytosol | 2.3.1.54 | CN44_RS04560 or CN44_RS05395 | -
Phosphate acetyltransferase | phosphate + Propanoyl-CoA -> CoA + Propanoyl phosphate | cytosol | 2.3.1.8 | CN44_RS11025 | -
Propionate kinase | ADP + Propanoyl phosphate <-> ATP + Propionate | cytosol | 2.7.2.1 | CN44_RS12535 | -

Genes: CN44_RS04560, CN44_RS05395, CN44_RS12535, CN44_RS11025

Subsystem: Propanoate metabolism